One subsystem of Lactobacillus paracollinoides strain TMW 1.1994 (Tjmoutinho/Lactobacillus), a genome-scale metabolic model of Secundilactobacillus paracollinoides: 10 reactions and 19 genes.
The model file names no subsystems; reactions are grouped by the subsystem or pathway that their identifiers have in BiGG, VMH, KEGG or MetaCyc, so a group may be only a fragment of its pathway.

reaction | equation | compartment | EC | gene rule | PMID
(R)-Lactate:ferricytochrome-c 2-oxidoreductase | 2 Cytochrome c3+ + D-Lactate ⇌ Pyruvate + 2 H+ + 2 Cytochrome c2+ | cytosol | 1.1.2.4 | 240427_._20_._peg_._1024 or 240427_._20_._peg_._1303 or 240427_._20_._peg_._1728 or 240427_._20_._peg_._2187 | -
Pyruvate:oxygen 2-oxidoreductase (phosphorylating) | O2 + Phosphate + Pyruvate + H+ → CO2 + H2O2 + Acetylphosphate | cytosol | 1.2.3.3 | 240427_._20_._peg_._1860 or 240427_._20_._peg_._2753 or 240427_._20_._peg_._2981 | -
diphosphate:acetate phosphotransferase | PPi + Acetate ⇌ Phosphate + Acetylphosphate | cytosol | 2.7.2.12 | 240427_._20_._peg_._2603 or 240427_._20_._peg_._3356 or 240427_._20_._peg_._941 | -
(R)-Lactate:NAD+ oxidoreductase | NAD + D-Lactate ⇌ NADH + Pyruvate + H+ | cytosol | 1.1.1.28 | (240427_._20_._peg_._1024 or 240427_._20_._peg_._1303 or 240427_._20_._peg_._1728 or 240427_._20_._peg_._2187) or (240427_._20_._peg_._1024 or 240427_._20_._peg_._1303 or 240427_._20_._peg_._1728 or 240427_._20_._peg_._2187) | -
(S)-Lactate:ferricytochrome-c 2-oxidoreductase | 2 Cytochrome c3+ + L-Lactate ⇌ Pyruvate + 2 H+ + 2 Cytochrome c2+ | cytosol | 1.1.2.3 | 240427_._20_._peg_._200 or 240427_._20_._peg_._2518 or 240427_._20_._peg_._2519 or 240427_._20_._peg_._517 | -
ATP:pyruvate,phosphate phosphotransferase | ATP + Phosphate + Pyruvate ⇌ PPi + AMP + Phosphoenolpyruvate + 2 H+ | cytosol | 2.7.9.1 | 240427_._20_._peg_._422 | -
oxaloacetate carboxy-lyase (pyruvate-forming) | Oxaloacetate + H+ → CO2 + Pyruvate | cytosol | 1.1.1.38, 1.1.1.40, 4.1.1.112 | 240427_._20_._peg_._1385 | -
(S)-lactaldehyde:NAD+ oxidoreductase | H2O + NAD + L-Lactaldehyde ⇌ NADH + 2 H+ + L-Lactate | cytosol | 1.2.1.-, 1.2.1.21, 1.2.1.22 | 240427_._20_._peg_._777 | -
(S)-lactate acetaldehyde-lyase (formate-forming) | L-Lactate ⇌ Formate + Acetaldehyde | cytosol | 4.1.2.36 | 240427_._20_._peg_._436 | -
(S)-malate:NAD+ oxidoreductase (decarboxylating) | NAD + L-Malate → NADH + CO2 + Pyruvate | cytosol | 1.1.1.38, 1.1.1.39 | 240427_._20_._peg_._2422 | -

Genes: 240427_._20_._peg_._1860, 240427_._20_._peg_._2753, 240427_._20_._peg_._2981, 240427_._20_._peg_._1024, 240427_._20_._peg_._1303, 240427_._20_._peg_._1728, 240427_._20_._peg_._2187, 240427_._20_._peg_._1385, 240427_._20_._peg_._200, 240427_._20_._peg_._2518, 240427_._20_._peg_._2519, 240427_._20_._peg_._517, 240427_._20_._peg_._777, 240427_._20_._peg_._422, 240427_._20_._peg_._2422, 240427_._20_._peg_._2603, 240427_._20_._peg_._3356, 240427_._20_._peg_._941, 240427_._20_._peg_._436

Subsystem: Pyruvate metabolism